Cardiolipin Biosynthesis CL(i-12:0/a-17:0/i-19:0/i-12:0)[rac] (SMP0367666)

Organism: Homo sapiens
Category: Metabolite Pathway / Metabolic

Summary:
Cardiolipin (CL) is an important component of the inner mitochondrial membrane where it constitutes about 20% of the total lipid composition. It is essential for the optimal function of numerous enzymes that are involved in mitochondrial energy metabolism (Wikipedia). Cardiolipin biosynthesis occurs mainly in the mitochondria, but there also exists an alternative synthesis route for CDP-diacylglycerol that takes place in the endoplasmic reticulum. This second route may supplement this pathway. All membrane-localized enzymes are coloured dark green in the image. First, dihydroxyacetone phosphate (or glycerone phosphate) from glycolysis is used by the cytosolic enzyme glycerol-3-phosphate dehydrogenase [NAD(+)] to synthesize sn-glycerol 3-phosphate. Second, the mitochondrial outer membrane enzyme glycerol-3-phosphate acyltransferase esterifies an acyl-group to the sn-1 position of sn-glycerol 3-phosphate to form 1-acyl-sn-glycerol 3-phosphate (lysophosphatidic acid or LPA). Third, the enzyme 1-acyl-sn-glycerol-3-phosphate acyltransferase converts LPA into phosphatidic acid (PA or 1,2-diacyl-sn-glycerol 3-phosphate) by esterifying an acyl-group to the sn-2 position of the glycerol backbone. PA is then transferred to the inner mitochondrial membrane to continue cardiolipin synthesis. Fourth, magnesium-dependent phosphatidate cytidylyltransferase catalyzes the conversion of PA into CDP-diacylglycerol. Fifth, CDP-diacylglycerol--glycerol-3-phosphate 3-phosphatidyltransferase synthesizes phosphatidylglycerophosphate (PGP). Sixth, phosphatidylglycerophosphatase and protein-tyrosine phosphatase dephosphorylates PGP to form phosphatidylglycerol (PG). Last, cardiolipin synthase catalyzes the synthesis of cardiolipin by transferring a phosphatidyl group from a second CDP-diacylglycerol to PG. It requires a divalent metal cation cofactor.

Reactions among these elements:
1. Dihydroxyacetone phosphate + NADH => Glycerol 3-phosphate + NAD; catalysed by Glycerol-3-phosphate dehydrogenase [NAD(+)], cytoplasmic (GPD1)
2. Isododecanoyl-CoA + Glycerol 3-phosphate => Coenzyme A + LysoPA(i-12:0/0:0); catalysed by Glycerol-3-phosphate acyltransferase (GPAM)
3. LysoPA(i-12:0/0:0) + Anteisoheptadecanoyl-CoA => PA(i-12:0/a-17:0) + Coenzyme A; catalysed by 1-Acyl-sn-glycerol-3-phosphate acyltransferase epsilon (AGPAT5)
4. Cytidine triphosphate + PA(i-12:0/a-17:0) => Pyrophosphate + CDP-DG(i-12:0/a-17:0); catalysed by Phosphatidate cytidylyltransferase 2 (CDS2)
5. CDP-DG(i-12:0/a-17:0) + Glycerol 3-phosphate => PGP(i-12:0/a-17:0) + Cytidine monophosphate; catalysed by CDP-diacylglycerol--glycerol-3-phosphate 3-phosphatidyltransferase, mitochondrial (PGS1)

Proteins:
Glycerol-3-phosphate dehydrogenase [NAD(+)], cytoplasmic (GPD1, P21695); 1-Acyl-sn-glycerol-3-phosphate acyltransferase epsilon (AGPAT5, Q9NUQ2); Phosphatidate cytidylyltransferase 2 (CDS2, O95674); CDP-diacylglycerol--glycerol-3-phosphate 3-phosphatidyltransferase, mitochondrial (PGS1, Q32NB8); Phosphatidylglycerophosphatase and protein-tyrosine phosphatase 1 (PTPMT1, Q8WUK0); Cardiolipin synthase (CRLS1, Q9UJA2); Glycerol-3-phosphate acyltransferase

Genes in the diagram:
GPAM

Metabolites:
Anteisoheptadecanoyl-CoA; CDP-DG(i-12:0/a-17:0); CDP-DG(i-19:0/i-12:0); Coenzyme A; Cytidine monophosphate; Cytidine triphosphate; Dihydroxyacetone phosphate; Glycerol 3-phosphate; Hydrogen Ion; Isododecanoyl-CoA; LysoPA(i-12:0/0:0); NAD; NADH; PA(i-12:0/a-17:0); PG(16:0/16:0); PGP(i-12:0/a-17:0); Phosphate; Pyrophosphate; Water

References:
PMID 16678169, PMID 21173190, PMID 22409430, PMID 16460752, PMID 24549054, PMID 7772607, PMID 14702039, PMID 17974005